Phenylalanine metabolism in Croceicoccus naphthovorans
Subsystem of KBase model GCF_001028705.1, a genome-scale metabolic model of Croceicoccus naphthovorans. It holds 8 reactions and 7 genes.
The model file names no subsystems; reactions are grouped by the subsystem or pathway that their identifiers have in BiGG, VMH, KEGG or MetaCyc, so a group may be only a fragment of its pathway.

1. trans-Cinnamate,NADH:oxygen oxidoreductase (2,3-hydroxylating) (rxn04598_c0), EC 1.14.12.19
   NADH + O2 + H+ + (E)-Cinnamate => NAD + cis-3-(3-Carboxyethenyl)-3,5-cyclohexadiene-1,2-diol  (cytosol)
   Genes: AB433_RS10395
   KEGG R06783

2. L-Phenylalanine,tetrahydrobiopterin:oxygen oxidoreductase (4-hydroxylating) (rxn01315_c0), EC 1.14.16.1
   O2 + L-Phenylalanine + Tetrahydrobiopterin => H2O + L-Tyrosine + Dihydrobiopterin  (cytosol)
   Genes: AB433_RS12800
   KEGG R01795

3. 3-phenylpropanoate,NADH:oxygen oxidoreductase (2,3-hydroxylating) (rxn04597_c0), EC 1.14.12.19
   NADH + O2 + H+ + Phenylpropanoate => NAD + cis-3-(3-carboxyethyl)-3,5-cyclohexadiene-1,2-diol  (cytosol)
   Genes: AB433_RS10395
   KEGG R06782

4. (S)-3-hydroxyacyl-CoA:NAD+ oxidoreductase (rxn04750_c0), EC 1.1.1.157, 1.1.1.35
   NAD + 4 H+ + (3S)-3-Hydroxyadipyl-CoA <=> NADH + 3-Oxoadipyl-CoA  (cytosol)
   Genes: AB433_RS05550
   KEGG R06941

5. 4-hydroxy-2-oxopentanoate pyruvate-lyase (acetaldehyde-forming) (rxn00540_c0), EC 4.1.3.39
   Pyruvate + Acetaldehyde <=> 4-Hydroxy-2-oxovalerate  (cytosol)
   Genes: AB433_RS18115
   KEGG R00750

6. 2-oxopent-4-enoate hydratase (rxn01893_c0), EC 4.2.1.80
   H2O + Oxopent-4-enoate => 4-Hydroxy-2-oxovalerate  (cytosol)
   Genes: AB433_RS18125
   KEGG R02601

7. L-Phenylalanine:2-oxoglutarate aminotransferase (rxn00493_c0), EC 2.6.1.1, 2.6.1.5, 2.6.1.57
   2-Oxoglutarate + L-Phenylalanine <=> L-Glutamate + Phenylpyruvate  (cytosol)
   Genes: AB433_RS14500
   KEGG R00694

8. Phenylpyruvate:oxygen oxidoreductase (hydroxylating,decarboxylating) (rxn00999_c0), EC 1.13.11.27
   O2 + Phenylpyruvate => CO2 + 2-Hydroxyphenylacetate  (cytosol)
   Genes: AB433_RS12805
   KEGG R01372

Genes: AB433_RS12805, AB433_RS10395, AB433_RS12800, AB433_RS05550, AB433_RS18115, AB433_RS18125, AB433_RS14500